Phenylpropanoid biosynthesis in Escherichia coli 2865200
Subsystem of AGORA2 Escherichia coli 2865200, a genome-scale metabolic model of Escherichia coli 2865200, version 2.01. It holds 4 reactions and 2 genes.

1. Coniferyl aldehyde:NADP oxidoreductase (CALDHOR)
   Coniferaldehyde + H2O + NADP+ ⇌ Ferulate + 2 H+ + NADPH  (cytosol)
   Genes: EC2865200_RS18090 or WP_001390143.1

2. Coniferyl aldehyde:NAD oxidoreductase (CALDOR)
   Coniferaldehyde + H2O + NAD+ ⇌ Ferulate + 2 H+ + NADH  (cytosol)
   Genes: EC2865200_RS18090 or WP_001390143.1

3. sinapoyl aldehyde:NADP oxidoreductase (SALDOR)
   H2O + NADP+ + Sinapaldehyde ⇌ 2 H+ + NADPH + Sinapate  (cytosol)
   Genes: WP_001390143.1 or EC2865200_RS18090

4. sinapoyl aldehyde:NAD oxidoreductase (SPLALDOR)
   H2O + NAD+ + Sinapaldehyde ⇌ 2 H+ + NADH + Sinapate  (cytosol)
   Genes: EC2865200_RS18090 or WP_001390143.1

Genes: EC2865200_RS18090, WP_001390143.1